Galactose metabolism in Streptococcus pneumoniae SPN021198
Subsystem of AGORA2 Streptococcus pneumoniae SPN021198, a genome-scale metabolic model of Streptococcus pneumoniae SPN021198, version 2.01. It holds 10 reactions and 13 genes.

1. 6-phospho-beta-galactosidase (6PGALSZ), EC 3.2.1.85
   H2O + Lactose 6-phosphate <-> 6-Phospho-D-galactose + D-glucose  (cytosol)

2. 6-phospho-beta-galactosidase (6PGALSZ2i), EC 3.2.1.85
   H2O + Lactose 6-phosphate <-> 6-Phospho-D-galactose + beta D-glucose  (cytosol)
   Genes: SPN021198_RS04630 or SPN021198_RS05125
   MetaNetX MNXR59466

3. galactose-6-phosphate isomerase (GAL6PI), EC 5.3.1.26
   6-Phospho-D-galactose <-> D-Tagatose 6-phosphate  (cytosol)
   Genes: SPN021198_RS04595 or SPN021198_RS04600
   MetaNetX MNXR55526

4. b-galactosidase (LACZ), EC 3.2.1.23
   H2O + Lactose -> D-Galactose + D-glucose  (cytosol)
   Genes: SPN021198_RS09740 or SPN021198_RS07155
   MetaNetX MNXR93705

5. Galactokinase (GALK), EC 2.7.1.6
   ATP + D-Galactose -> ADP + D-galactopyranose 1-phosphate + H+  (cytosol)
   Genes: SPN021198_RS01560
   MetaNetX MNXR32659

6. Galactose-1-Phosphate Uridylyltransferase (GALT), EC 2.7.7.10, 2.7.7.64
   D-galactopyranose 1-phosphate + H+ + UTP <-> Diphosphate + UDP-D-galactose(2-)  (cytosol)
   Genes: SPN021198_RS01565
   Rhea 14212; KEGG R00502; MetaNetX MNXR100014

7. UDPglucose 4-Epimerase (UDPG4E), EC 5.1.3.2
   UDPglucose <-> UDP-D-galactose(2-)  (cytosol)
   Genes: SPN021198_RS02740 or SPN021198_RS01495
   KEGG R00291; MetaNetX MNXR105057

8. UDPglucose-Hexose-1-Phosphate Uridylyltransferase (UGLT), EC 2.7.7.12
   D-galactopyranose 1-phosphate + UDPglucose <-> D-Glucose 1-phosphate + UDP-D-galactose(2-)  (cytosol)
   KEGG R00955; MetaNetX MNXR105090

9. UTP-Glucose-1-Phosphate Uridylyltransferase (GALU), EC 2.7.7.9
   D-Glucose 1-phosphate + H+ + UTP <-> Diphosphate + UDPglucose  (cytosol)
   Genes: SPN021198_RS08375 or SPN021198_RS11055
   MetaNetX MNXR69105

10. Tagatose-bisphosphate aldolase (TGBPA), EC 4.1.2.40
   D-Tagatose 1,6-biphosphate <-> Dihydroxyacetone phosphate + Glyceraldehyde 3-phosphate  (cytosol)
   Genes: SPN021198_RS04610
   MetaNetX MNXR51075